Glutathione metabolism in Brevibacillus brevis (strain 47 / JCM 6285 / NBRC 100599)
Subsystem of Path2Models BMID000000140678, a genome-scale metabolic model of Brevibacillus brevis (strain 47 / JCM 6285 / NBRC 100599). It holds 18 reactions and 19 genes.
The model assigns no subsystems; reactions are grouped by the KEGG pathway of their KEGG reaction, so a group may be only a fragment of its pathway. Arrows are two-way because the pipeline did not curate directions.

- CO(2) + D-ribulose 5-phosphate(2-) + NADPH <=> 6-phosphonatooxy-D-gluconate + NADP(+) in the intracellular. 6-phospho-D-gluconate:NADP+ 2-oxidoreductase (decarboxylating) (EC 1.1.1.-, 1.1.1.44), encoded by BBR47_27330 or MetaCyc_GHYS_2861_MONOMER. KEGG R01528.
- H(+) + 6-O-phosphono-D-glucono-1,5-lactone + NADPH <=> NADP(+) + beta-D-glucose 6-phosphate(2-) in the intracellular. D-glucose-6-phosphate:NADP+ 1-oxidoreductase (EC 1.1.1.49), encoded by BBR47_37600 or MetaCyc_GHYS_3891_MONOMER. KEGG R00835, R02736.
- CO(2) + 2-oxoglutarate + NADPH <=> NADP(+) + isocitrate(3-) in the intracellular. Isocitrate:NADP+ oxidoreductase (decarboxylating) (EC 1.1.1.42), encoded by BBR47_13900. KEGG R00267.
- H(+) + glutathione disulfide(2-) + NADPH <=> NADP(+) + 2 glutathione in the intracellular. glutathione:NADP+ oxidoreductase (EC 1.6.4.2, 1.8.1.7), encoded by MetaCyc_GHYS_3426_MONOMER. KEGG R00115.
- hydrogen peroxide + 2 glutathione <=> glutathione disulfide(2-) + 2 H2O in the intracellular. glutathione:hydrogen-peroxide oxidoreductase (EC 1.11.1.9), encoded by BBR47_38840 or MetaCyc_GHYS_4015_MONOMER. KEGG R00274.
- lipid + glutathione disulfide(2-) + 2 H2O <=> alkyl hydroperoxide + 2 glutathione in the intracellular. glutathione:lipid-hydroperoxide oxidoreductase (EC 1.11.1.12), encoded by MetaCyc_GHYS_4015_MONOMER. KEGG R03167.
- H2O + glutathione <=> L-cysteinylglycine + L-glutamate in the intracellular. glutathione gamma-glutamylaminopeptidase (EC 2.3.2.2, 3.4.11.4, 3.4.19.13), encoded by BBR47_05520 or BBR47_36750 or BBR47_55520. KEGG R00494.
- H(+) + an L-amino acid + glutathione <=> 5-L-glutamyl amino acid + L-cysteinylglycine in the intracellular. glutathione:L-amino-acid 5-glutamyltransferase (EC 2.3.2.2), encoded by BBR47_05520 or BBR47_36750 or BBR47_55520 or MetaCyc_GHYS_645_MONOMER or MetaCyc_GHYS_3806_MONOMER or MetaCyc_GHYS_5725_MONOMER. KEGG R01262.
- H(+) + an L-amino acid + 5-oxo-L-prolinate <=> 5-L-glutamyl amino acid in the intracellular. (5-L-Glutamyl)-L-amino-acid 5-glutamyltransferase (cyclizing) (EC 2.3.2.4), no gene assigned. KEGG R03749.
- H2O + L-cysteinylglycine <=> glycine + L-cysteine zwitterion in the intracellular. L-cysteinylglycine dipeptidase (EC 3.4.11.1, 3.4.11.2, 3.4.11.23, 3.4.13.-, 3.4.13.18, 3.4.13.3), encoded by BBR47_47470 or MetaCyc_GHYS_4907_MONOMER. KEGG R00899.
- H2O + R-S-Cysteinylglycine <=> S-alkyl-L-cysteine + glycine in the intracellular. R04951 (EC 3.4.11.1, 3.4.11.2, 3.4.11.23, 3.4.13.-), encoded by BBR47_47470. KEGG R04951.
- H2O + R-S-Glutathione <=> H(+) + R-S-Cysteinylglycine + L-glutamate in the intracellular. (5-Glutamyl)-peptide:amino-acid 5-glutamyltransferase (EC 2.3.2.2), encoded by BBR47_05520 or BBR47_36750 or BBR47_55520. KEGG R03916.
- 2 H2O + ATP + 5-oxo-L-prolinate <=> H(+) + ADP + L-glutamate + phosphate in the intracellular. 5-oxo-L-proline amidohydrolase (ATP-hydrolysing) (EC 3.5.2.9), no gene assigned. KEGG R00251.
- H(+) + glutathionylspermidinium(2+) + ADP + phosphate <=> spermidine(3+) + ATP + glutathione in the intracellular. gamma-L-glutamyl-L-cysteinyl-glycine:spermidine ligase (ADP-forming) (EC 6.3.1.8, 6.3.1.9), encoded by BBR47_42720. KEGG R01917.
- spermidine(3+) + glutathione <=> glutathionylspermidinium(2+) + H2O in the intracellular. gamma-L-glutamyl-L-cysteinyl-glycine:spermidine amidase (EC 3.5.1.-, 3.5.1.78), encoded by BBR47_42720. KEGG R01918.
- H(+) + spermidine(3+) + 5'-S-methyl-5'-thioadenosine <=> putrescine + S-adenosylmethioninaminium in the intracellular. S-adenosylmethioninamine:putrescine 3-aminopropyltransferase (EC 2.5.1.16), encoded by BBR47_55080 or MetaCyc_GHYS_5681_MONOMER. KEGG R01920.
- H(+) + 5'-S-methyl-5'-thioadenosine + spermine(4+) <=> spermidine(3+) + S-adenosylmethioninaminium in the intracellular. S-adenosylmethioninamine:spermidine 3-aminopropyltransferase (EC 2.5.1.16, 2.5.1.22), encoded by BBR47_55080. KEGG R02869.
- H(+) + 5'-S-methyl-5'-thioadenosine + aminopropylcadaverine <=> S-adenosylmethioninaminium + cadaverine in the intracellular. S-adenosylmethioninamine:cadaverine 3-aminopropyltransferase (EC 2.5.1.16), encoded by BBR47_55080. KEGG R08359.

Genes: BBR47_27330, MetaCyc_GHYS_2861_MONOMER, BBR47_37600, MetaCyc_GHYS_3891_MONOMER, BBR47_55080, MetaCyc_GHYS_5681_MONOMER, BBR47_05520, BBR47_36750, BBR47_55520, BBR47_38840, MetaCyc_GHYS_4015_MONOMER, BBR47_13900, MetaCyc_GHYS_645_MONOMER, MetaCyc_GHYS_3806_MONOMER, MetaCyc_GHYS_5725_MONOMER, BBR47_42720, BBR47_47470, MetaCyc_GHYS_4907_MONOMER, MetaCyc_GHYS_3426_MONOMER